SRR9205876.asm1 (Gibbons-Lab/2021_microbiome_course_data): Murein Biosynthesis
Organism: an organism or community that the file does not name
9 reactions and 5 genes.
The model file names no subsystems; reactions are grouped by the subsystem or pathway that their identifiers have in BiGG, VMH, KEGG or MetaCyc, so a group may be only a fragment of its pathway.

1. Murein D,D-carboxypeptidase (murein5p4p) (periplasm) (MDDCP4pp), EC 3.4.16.4
   H2O + Two linked disacharide pentapeptide and tetrapeptide murein units (uncrosslinked, middle of chain) → D-Alanine + Two linked disacharide tetrapeptide murein units (uncrosslinked, middle of chain)  (periplasm)

2. Murein polymerizing transglycosylase (MPTG)
   2 Undecaprenyl-diphospho-N-acetylmuramoyl-(N-acetylglucosamine)-L-ala-D-glu-meso-2,6-diaminopimeloyl-D-ala-D-ala [cytosol] → 2 H+ [cytosol] + Two linked disacharide pentapeptide murein units (uncrosslinked, middle of chain) [periplasm] + 2 Undecaprenyl diphosphate [cytosol]
   Genes: k141_27_215 or k141_47_414 or k141_58_40 or (k141_27_215 and k141_47_414) or (k141_27_215 and k141_58_40)

3. Murein crosslinking transpeptidase 1A:(A2pm->D-ala) (periplasm) (MCTP1App)
   Two linked disacharide pentapeptide murein units (uncrosslinked, middle of chain) → D-Alanine + Two disacharide linked murein units, pentapeptide crosslinked tetrapeptide (A2pm->D-ala) (middle of chain)  (periplasm)
   Genes: k141_27_216 or k141_34_181 or k141_47_414 or (k141_34_181 and k141_47_414)

4. Murein L,D-carboxypeptidase (murein5px4p) (periplasm) (MLDCP1App), EC 3.4.17.13
   H2O + Two disacharide linked murein units, pentapeptide crosslinked tetrapeptide (A2pm->D-ala) (middle of chain) → D-Alanyl-D-alanine + Two disacharide linked murein units, tripeptide crosslinked tetrapeptide (A2pm->D-ala) (middle of chain)  (periplasm)

5. Murein crosslinking transpeptidase 1B:(A2pm->A2pm) (periplasm) (MCTP1Bpp)
   Two linked disacharide pentapeptide murein units (uncrosslinked, middle of chain) → D-Alanyl-D-alanine + Two disacharide linked murein units, pentapeptide corsslinked tripeptide (A2pm->A2pm) (middle of chain)  (periplasm)
   Genes: k141_27_216 or k141_34_181 or k141_47_414

6. Murein L,D-carboxypeptidase (murein5px3p) (periplasm) (MLDCP3App), EC 3.4.17.13
   H2O + Two disacharide linked murein units, pentapeptide corsslinked tripeptide (A2pm->A2pm) (middle of chain) → D-Alanyl-D-alanine + Two disacharide linked murein units, tripeptide crosslinked tripeptide (A2pm->A2pm) (middle of chain)  (periplasm)

7. Murein polymerizing transglycosylase 2 (three linked units) (MPTG2)
   Two linked disacharide pentapeptide murein units (uncrosslinked, middle of chain) [periplasm] + Undecaprenyl-diphospho-N-acetylmuramoyl-(N-acetylglucosamine)-L-ala-D-glu-meso-2,6-diaminopimeloyl-D-ala-D-ala [cytosol] → H+ [cytosol] + Three linked disacharide pentapeptide murein units (uncrosslinked, middle of chain) [periplasm] + Undecaprenyl diphosphate [cytosol]
   Genes: k141_27_215 or k141_47_414 or k141_58_40 or (k141_27_215 and k141_47_414) or (k141_27_215 and k141_58_40)

8. Murein crosslinking transpeptidase 1A:(A2pm->D-ala) (periplasm) (MCTP2App)
   Three linked disacharide pentapeptide murein units (uncrosslinked, middle of chain) → 2 D-Alanine + Three disacharide linked murein units (pentapeptide crosslinked tetrapeptide (A2pm->D-ala) tetrapeptide corsslinked tetrapeptide (A2pm->D-ala)) (middle of chain)  (periplasm)
   Genes: k141_27_216 or k141_34_181 or k141_47_414 or (k141_34_181 and k141_47_414)

9. Murein D,D-carboxypeptidase (murein5px4px4p) (periplasm) (MDDCP2pp), EC 3.4.16.4
   H2O + Three disacharide linked murein units (pentapeptide crosslinked tetrapeptide (A2pm->D-ala) tetrapeptide corsslinked tetrapeptide (A2pm->D-ala)) (middle of chain) → D-Alanine + Three disacharide linked murein units (tetrapeptide crosslinked tetrapeptide (A2pm->D-ala) & tetrapeptide corsslinked tetrapeptide (A2pm->D-ala)) (middle of chain)  (periplasm)